One subsystem of KBase model GCF_000184345.1, a genome-scale metabolic model of Winmispira thermophila DSM 6578: 43 reactions and 39 genes.
The model file names no subsystems; reactions are grouped by the subsystem or pathway that their identifiers have in BiGG, VMH, KEGG or MetaCyc, so a group may be only a fragment of its pathway.

1. Transport of dicarboxylates, extracellular, EC 2.A.56.-.-
   H+ [extracellular space] + Fumarate [extracellular space] <=> H+ [cytosol] + Fumarate [cytosol]
   Genes: SPITH_RS01935 and SPITH_RS08425 and SPITH_RS07600 and SPITH_RS10605

2. Transport of succinate, extracellular, EC 2.A.56.-.-
   Succinate [extracellular space] + H+ [extracellular space] <=> Succinate [cytosol] + H+ [cytosol]
   Genes: SPITH_RS01935 and SPITH_RS08425 and SPITH_RS07600 and SPITH_RS10605

3. Lead (Pb+2) ABC transporter
   H2O [cytosol] + ATP [cytosol] + Pb [cytosol] => ADP [cytosol] + Phosphate [cytosol] + H+ [cytosol] + Pb [extracellular space]
   Genes: SPITH_RS03990 and SPITH_RS03685

4. oligopeptide-transporting ATPase, EC 3.6.3.23, 3.A.1.5.-
   H2O [cytosol] + ATP [cytosol] + L-alanylglycine [extracellular space] => ADP [cytosol] + Phosphate [cytosol] + H+ [cytosol] + L-alanylglycine [cytosol]
   Genes: SPITH_RS01330 or SPITH_RS01320 or SPITH_RS01325 or (SPITH_RS09195 and SPITH_RS03885 and SPITH_RS01310 and SPITH_RS09895)

5. Dipeptide transport via ABC system (ala-thr), EC 3.A.1.5.-
   H2O [cytosol] + ATP [cytosol] + ala-L-Thr-L [extracellular space] => ADP [cytosol] + Phosphate [cytosol] + H+ [cytosol] + ala-L-Thr-L [cytosol]
   Genes: SPITH_RS01330 or SPITH_RS01320 or SPITH_RS01325 or (SPITH_RS03885 and SPITH_RS09195 and SPITH_RS01310 and SPITH_RS09895)

6. Dipeptide transport via ABC system (ala-glu), EC 3.A.1.5.-
   H2O [cytosol] + ATP [cytosol] + ala-L-glu-L [extracellular space] => ADP [cytosol] + Phosphate [cytosol] + H+ [cytosol] + ala-L-glu-L [cytosol]
   Genes: SPITH_RS01330 or SPITH_RS01320 or SPITH_RS01325 or (SPITH_RS01310 and SPITH_RS03885 and SPITH_RS09195 and SPITH_RS09895)

7. salicin transport via PEP:Pyr PTS
   Phosphoenolpyruvate [cytosol] + Salicin [extracellular space] <=> Pyruvate [cytosol] + Salicin-6P [cytosol]
   Genes: SPITH_RS04365

8. ATP phosphohydrolase (disaccharide-importing), EC 3.6.3.18
   H2O [cytosol] + ATP [cytosol] + LACT [extracellular space] => ADP [cytosol] + Phosphate [cytosol] + H+ [cytosol] + LACT [cytosol]
   Genes: SPITH_RS06855 and SPITH_RS06860 and SPITH_RS06750 and SPITH_RS06865 and SPITH_RS06745

9. chromate transport out via proton antiport, EC 2.A.51.-.-
   H+ [extracellular space] + chromate [cytosol] <=> H+ [cytosol] + chromate [extracellular space]
   Genes: SPITH_RS02980 and SPITH_RS02985

10. oligopeptide-transporting ATPase, EC 3.6.3.23, 3.A.1.5.-
   H2O [cytosol] + ATP [cytosol] + Cys-Gly [extracellular space] => ADP [cytosol] + Phosphate [cytosol] + H+ [cytosol] + Cys-Gly [cytosol]
   Genes: SPITH_RS01330 or SPITH_RS01320 or SPITH_RS01325 or (SPITH_RS09195 and SPITH_RS03885 and SPITH_RS01310 and SPITH_RS09895)

11. Ammonia transport via diffusion
   NH3 [extracellular space] <=> NH3 [cytosol]
   Genes: SPITH_RS01640 and SPITH_RS04260

12. oligopeptide-transporting ATPase, EC 3.6.3.23, 3.A.1.5.-
   H2O [cytosol] + ATP [cytosol] + Gly-Met [extracellular space] => ADP [cytosol] + Phosphate [cytosol] + H+ [cytosol] + Gly-Met [cytosol]
   Genes: SPITH_RS01330 or SPITH_RS01320 or SPITH_RS01325 or (SPITH_RS09195 and SPITH_RS03885 and SPITH_RS01310 and SPITH_RS09895)

13. oligopeptide-transporting ATPase, EC 3.6.3.23, 3.A.1.5.-
   H2O [cytosol] + ATP [cytosol] + ala-L-asp-L [extracellular space] => ADP [cytosol] + Phosphate [cytosol] + H+ [cytosol] + ala-L-asp-L [cytosol]
   Genes: SPITH_RS01330 or SPITH_RS01320 or SPITH_RS01325 or (SPITH_RS09195 and SPITH_RS03885 and SPITH_RS01310 and SPITH_RS09895)

14. Gly-Phe ABC transporters, EC 3.A.1.5.-
   H2O [cytosol] + ATP [cytosol] + Gly-Phe [extracellular space] => ADP [cytosol] + Phosphate [cytosol] + H+ [cytosol] + Gly-Phe [cytosol]
   Genes: SPITH_RS01330 or SPITH_RS01320 or SPITH_RS01325 or (SPITH_RS09195 and SPITH_RS03885 and SPITH_RS01310 and SPITH_RS09895)

15. Gly-Cys ABC transporters, EC 3.A.1.5.-
   H2O [cytosol] + ATP [cytosol] + Gly-Cys [extracellular space] => ADP [cytosol] + Phosphate [cytosol] + H+ [cytosol] + Gly-Cys [cytosol]
   Genes: SPITH_RS01330 or SPITH_RS01320 or SPITH_RS01325 or (SPITH_RS03885 and SPITH_RS09195 and SPITH_RS01310 and SPITH_RS09895)

16. oligopeptide-transporting ATPase, EC 3.6.3.23, 3.A.1.5.-
   H2O [cytosol] + ATP [cytosol] + Gly-Gln [extracellular space] => ADP [cytosol] + Phosphate [cytosol] + H+ [cytosol] + Gly-Gln [cytosol]
   Genes: SPITH_RS01330 or SPITH_RS01320 or SPITH_RS01325 or (SPITH_RS09195 and SPITH_RS03885 and SPITH_RS01310 and SPITH_RS09895)

17. ATP phosphohydrolase (vitamin B12-importing), EC 3.6.3.33
   H2O [cytosol] + ATP [cytosol] + Vitamin B12r [extracellular space] => ADP [cytosol] + Phosphate [cytosol] + H+ [cytosol] + Vitamin B12r [cytosol]
   Genes: SPITH_RS10975 and SPITH_RS10970

18. monosaccharide-transporting ATPase, EC 3.6.3.17
   H2O [cytosol] + ATP [cytosol] + Thyminose [extracellular space] => ADP [cytosol] + Phosphate [cytosol] + H+ [cytosol] + Thyminose [cytosol]
   Genes: SPITH_RS01530 and SPITH_RS02055 and SPITH_RS09975 and SPITH_RS01545 and SPITH_RS02140 and SPITH_RS06800 and SPITH_RS02135 and SPITH_RS01550 and SPITH_RS10675 and SPITH_RS09410

19. Arsenate transporter
   Arsenate [cytosol] => Arsenate [extracellular space]
   Genes: SPITH_RS03155

20. Gly-Try ABC transporters, EC 3.A.1.5.-
   H2O [cytosol] + ATP [cytosol] + Gly-Tyr [extracellular space] => ADP [cytosol] + Phosphate [cytosol] + H+ [cytosol] + Gly-Tyr [cytosol]
   Genes: SPITH_RS01330 or SPITH_RS01320 or SPITH_RS01325 or (SPITH_RS09195 and SPITH_RS03885 and SPITH_RS01310 and SPITH_RS09895)

21. Proton sodium antiport
   H+ [cytosol] + Na+ [extracellular space] <=> H+ [extracellular space] + Na+ [cytosol]
   Genes: SPITH_RS11625 or SPITH_RS11625

22. cobalt transport in/out via permease (no H+)
   Co2+ [cytosol] <=> Co2+ [extracellular space]
   Genes: SPITH_RS04195

23. oligopeptide-transporting ATPase, EC 3.6.3.23, 3.A.1.5.-
   H2O [cytosol] + ATP [cytosol] + Ala-Leu [extracellular space] => ADP [cytosol] + Phosphate [cytosol] + H+ [cytosol] + Ala-Leu [cytosol]
   Genes: SPITH_RS01330 or SPITH_RS01320 or SPITH_RS01325 or (SPITH_RS03885 and SPITH_RS09195 and SPITH_RS01310 and SPITH_RS09895)

24. oligopeptide-transporting ATPase, EC 3.6.3.23
   H2O [cytosol] + ATP [cytosol] + gly-asp-L [extracellular space] => ADP [cytosol] + Phosphate [cytosol] + H+ [cytosol] + gly-asp-L [cytosol]
   Genes: SPITH_RS01330 or SPITH_RS01320 or SPITH_RS01325 or (SPITH_RS03885 and SPITH_RS09195 and SPITH_RS01310 and SPITH_RS09895)

25. Dipeptide transport via ABC system (gly-pro-L), EC 3.A.1.5.-
   H2O [cytosol] + ATP [cytosol] + gly-pro-L [extracellular space] => ADP [cytosol] + Phosphate [cytosol] + H+ [cytosol] + gly-pro-L [cytosol]
   Genes: SPITH_RS01330 or SPITH_RS01320 or SPITH_RS01325 or (SPITH_RS09195 and SPITH_RS03885 and SPITH_RS01310 and SPITH_RS09895)

26. D-ribose transport out via ABC system, EC 3.A.1.2.-
   H2O [cytosol] + ATP [cytosol] + D-Ribose [cytosol] => ADP [cytosol] + Phosphate [cytosol] + H+ [cytosol] + D-Ribose [extracellular space]
   Genes: SPITH_RS01530 and SPITH_RS02055 and SPITH_RS09975 and SPITH_RS01545 and SPITH_RS02140 and SPITH_RS01550 and SPITH_RS02135 and SPITH_RS06800 and SPITH_RS10675 and SPITH_RS09410

27. Gly-Leu ABC transporters, EC 3.A.1.5.-
   H2O [cytosol] + ATP [cytosol] + Gly-Leu [extracellular space] => ADP [cytosol] + Phosphate [cytosol] + H+ [cytosol] + Gly-Leu [cytosol]
   Genes: SPITH_RS01330 or SPITH_RS01320 or SPITH_RS01325 or (SPITH_RS09195 and SPITH_RS03885 and SPITH_RS01310 and SPITH_RS09895)

28. Biotin ABC transporter
   H2O [cytosol] + ATP [cytosol] + BIOT [extracellular space] => ADP [cytosol] + Phosphate [cytosol] + H+ [cytosol] + BIOT [cytosol]
   Genes: SPITH_RS04005

29. O2 transport via diffusion
   O2 [extracellular space] <=> O2 [cytosol]

30. Vitamin ABC transport
   H2O [cytosol] + ATP [cytosol] + Vitamin B12 [extracellular space] => ADP [cytosol] + Phosphate [cytosol] + H+ [cytosol] + Vitamin B12 [cytosol]
   Genes: SPITH_RS10975 and SPITH_RS10970

31. Dipeptide transport via ABC system (gly-glu)
   H2O [cytosol] + ATP [cytosol] + gly-glu-L [extracellular space] => ADP [cytosol] + Phosphate [cytosol] + H+ [cytosol] + gly-glu-L [cytosol]
   Genes: SPITH_RS01330 or SPITH_RS01320 or SPITH_RS01325 or (SPITH_RS09195 and SPITH_RS03885 and SPITH_RS01310 and SPITH_RS09895)

32. oligopeptide-transporting ATPase, EC 3.6.3.23, 3.A.1.5.-
   H2O [cytosol] + ATP [cytosol] + Ala-Gln [extracellular space] => ADP [cytosol] + Phosphate [cytosol] + H+ [cytosol] + Ala-Gln [cytosol]
   Genes: SPITH_RS01330 or SPITH_RS01320 or SPITH_RS01325 or (SPITH_RS01310 and SPITH_RS03885 and SPITH_RS09195 and SPITH_RS09895)

33. Dipeptide transport via ABC system (met-ala), EC 3.A.1.5.-
   H2O [cytosol] + ATP [cytosol] + met-L-ala-L [extracellular space] => ADP [cytosol] + Phosphate [cytosol] + H+ [cytosol] + met-L-ala-L [cytosol]
   Genes: SPITH_RS01330 or SPITH_RS01320 or SPITH_RS01325 or (SPITH_RS09195 and SPITH_RS03885 and SPITH_RS01310 and SPITH_RS09895)

34. Dipeptide transport via ABC system (gly-asn), EC 3.A.1.5.-
   H2O [cytosol] + ATP [cytosol] + gly-asn-L [extracellular space] => ADP [cytosol] + Phosphate [cytosol] + H+ [cytosol] + gly-asn-L [cytosol]
   Genes: SPITH_RS01330 or SPITH_RS01320 or SPITH_RS01325 or (SPITH_RS01310 and SPITH_RS03885 and SPITH_RS09195 and SPITH_RS09895)

35. oligopeptide-transporting ATPase, EC 3.6.3.23, 3.A.1.5.-
   H2O [cytosol] + ATP [cytosol] + Ala-His [extracellular space] => ADP [cytosol] + Phosphate [cytosol] + H+ [cytosol] + Ala-His [cytosol]
   Genes: SPITH_RS01330 or SPITH_RS01320 or SPITH_RS01325 or (SPITH_RS03885 and SPITH_RS09195 and SPITH_RS01310 and SPITH_RS09895)

36. CO2 transporter via diffusion
   CO2 [extracellular space] <=> CO2 [cytosol]

37. transport of 4-hydroxybenzyl alcohol [extraorganism-cytosol](passive)
   4-Hydroxy-benzylalcohol [cytosol] => 4-Hydroxy-benzylalcohol [extracellular space]

38. sulfate transport in via proton symport, EC 2.A.53.-.-
   Sulfate [extracellular space] + H+ [extracellular space] => Sulfate [cytosol] + H+ [cytosol]

39. chlorideion transport out via diffusion
   Cl- [extracellular space] => Cl- [cytosol]

40. Copper transport via ABC system
   H2O [cytosol] + ATP [cytosol] + Cu2+ [extracellular space] => ADP [cytosol] + Phosphate [cytosol] + Cu2+ [cytosol] + H+ [cytosol]
   Genes: SPITH_RS03990 and SPITH_RS03685

41. Copper-transporting ATPase, EC 3.6.3.-, 3.6.3.4, 3.A.3.-.-
   H2O [cytosol] + ATP [cytosol] + Cu2+ [cytosol] => ADP [cytosol] + Phosphate [cytosol] + Cu2+ [extracellular space] + H+ [cytosol]
   Genes: SPITH_RS03990 and SPITH_RS03685

42. Mg2+-importing ATPase, EC 3.6.3.2, 7.2.2.m
   H2O [cytosol] + ATP [cytosol] + Mg [extracellular space] => ADP [cytosol] + Phosphate [cytosol] + H+ [cytosol] + Mg [cytosol]

43. magnesium transport in/out via permease (no H+), EC 1.A.35.-.-
   Mg [cytosol] <=> Mg [extracellular space]
   Genes: SPITH_RS04195

Subsystem: Transport